One subsystem of R. opacus PD630 (LBLQMM/RhodococcusGSM), a genome-scale metabolic model of an organism or community that the file does not name: 19 reactions and 3 genes.
The model file names no subsystems; reactions are grouped by the subsystem or pathway that their identifiers have in BiGG, VMH, KEGG or MetaCyc, so a group may be only a fragment of its pathway.

1. 1,4-alpha-D-glucan transport via diffusion (extracellular to periplasm) irreversible, EC 2.4.1.161
   1,4-alpha-D-glucan [extracellular space] → 1,4-alpha-D-glucan [periplasm]

2. DHCINM transport via diffusion  extracellular to periplasm
   3,4-Dihydroxy-trans-cinnamate [extracellular space] ⇌ 3,4-Dihydroxy-trans-cinnamate [periplasm]

3. 3-methylbutanoic acid transport via diffusion (extracellular to periplasm)
   3-Methylbutanoic acid [extracellular space] ⇌ 3-Methylbutanoic acid [periplasm]

4. 4-Hydroxybenzoate transport (extracellular)
   4-Hydroxybenzoate [extracellular space] ⇌ 4-Hydroxybenzoate [periplasm]

5. Arsenate transporter (extracellular to periplasm)
   Arsenate [extracellular space] ⇌ Arsenate [periplasm]

6. Benzoate transport via diffusion (extracellular to periplasm)
   Benzoate [extracellular space] ⇌ Benzoate [periplasm]

7. Conyferyl alcohol transport via diffusion  extracellular to periplasm
   Coniferol [extracellular space] ⇌ Coniferol [periplasm]

8. Deoxyuridine transport via diffusion (extracellular to periplasm)
   Deoxyuridine [extracellular space] ⇌ Deoxyuridine [periplasm]

9. Ferric-dicitrate transport via ton system (extracellular)
   Fe(III)dicitrate [extracellular space] + H+ [periplasm] → H+ [cytosol] + Fe(III)dicitrate [periplasm]
   Genes: WP_005246002.1

10. Ferric 2,3-dihydroxybenzoylserine transport via ton system (extracellular)
   Ferric 2,3-dihydroxybenzoylserine [extracellular space] + H+ [periplasm] → H+ [cytosol] + Ferric 2,3-dihydroxybenzoylserine [periplasm]
   Genes: WP_005246002.1

11. Fe-enterobactin transport via ton system (extracellular)
   Fe-enterobactin [extracellular space] + H+ [periplasm] → H+ [cytosol] + Fe-enterobactin [periplasm]
   Genes: WP_005246002.1 or (WP_005246002.1 and WP_037180488.1)

12. Bicarbonate transport via diffusion (extracellular to periplasm)
   Bicarbonate [extracellular space] ⇌ Bicarbonate [periplasm]

13. 4-hydroxyphenylacetate transport via diffusion (extracellular to periplasm)
   4-Hydroxyphenylacetate [extracellular space] ⇌ 4-Hydroxyphenylacetate [periplasm]
   Genes: WP_025432619.1

14. Maltohexaose transport via diffusion (extracellular to periplasm) irreversible
   Maltohexaose [extracellular space] → Maltohexaose [periplasm]

15. MaltoseMaltotriose transport via diffusion (extracellular to periplasm) irreversible
   Maltose [extracellular space] → Maltose [periplasm]

16. Xylt1
   M-Xylene [extracellular space] ⇌ M-Xylene [periplasm]

17. Protoheme transport irreversible out via diffusion (periplasm to extracellular)
   Protoheme [periplasm] → Protoheme [extracellular space]

18. P Xylt1
   P-methyltoluene [extracellular space] ⇌ P-methyltoluene [periplasm]

19. Salmochelin S4 Fe III transport via ton system extracellular
   H+ [periplasm] + Salmochelin-S4-Fe-III [extracellular space] → H+ [cytosol] + Salmochelin-S4-Fe-III [periplasm]
   Genes: WP_005246002.1 or WP_037180488.1 or (WP_005246002.1 and WP_037180488.1)

Genes: WP_005246002.1, WP_037180488.1, WP_025432619.1

Subsystem: Transport, Outer Membrane